One subsystem of AGORA2 Escherichia coli KTE40, a genome-scale metabolic model of Escherichia coli KTE40, version 2.01: 204 reactions and 73 genes (part 2 of 2).

105. isotetradecanoyl-1-acylglycerol-3-phosphate O-acyltransferase, EC 2.3.1.51
   1-isotetradecanoyl-sn-glycerol 3-phosphate (12-methyl-tridecanoyl, iso-C14) + fa1coa,Iso-C14:0 CoA Isotetradecanoyl-CoA → Coenzyme A + proton + 1,2-diisotetradecanoyl-sn-glycerol 3-phosphate (12-methyl-tridecanoyl, iso-C14)  (cytosol)
   Genes: WP_000965722.1 or WGA_RS21155
   MetaNetX MNXR28673

106. isotetradecanoyl-phosphatidate cytidylyltransferase, EC 2.7.7.41
   CTP + proton + 1,2-diisotetradecanoyl-sn-glycerol 3-phosphate (12-methyl-tridecanoyl, iso-C14) → CDP-1,2-diisotetradecanoylglycerol (12-methyl-tridecanoyl, iso-C14) + Diphosphate  (cytosol)
   Genes: WP_000922446.1 or WGA_RS13570
   MetaNetX MNXR80503

107. isotetradecanoyl-CDPdiacylglycerolsn-glycerol-3-phosphate 3-phosphatidyltransferase, EC 2.7.8.5
   CDP-1,2-diisotetradecanoylglycerol (12-methyl-tridecanoyl, iso-C14) + Glycerol 3-phosphate → CMP + proton + Phosphatidylglycerophosphate (12-methyltridecanoyl, iso-C14)  (cytosol)
   Genes: WP_001160187.1 or WGA_RS03300
   MetaNetX MNXR28718

108. isotetradecanoyl-Phosphatidylglycerophosphate phosphohydrolase, EC 3.1.3.27
   Water + Phosphatidylglycerophosphate (12-methyltridecanoyl, iso-C14) → Phosphatidylglycerol (12-methyltridecanoyl, iso-C14) + hydrogenphosphate  (cytosol)
   Genes: (WP_000154044.1 or WGA_RS11120) or (WGA_RS06240 or WP_001256538.1)
   MetaNetX MNXR28724

109. isotetradecanoyl-CDPdiacylglycerol-serine O-phosphatidyltransferase, EC 2.7.8.8
   CDP-1,2-diisotetradecanoylglycerol (12-methyl-tridecanoyl, iso-C14) + L-serine → CMP + proton + Phosphatidylserine (12-methyl-tridecanoyl, iso-C14)  (cytosol)
   Genes: WGA_RS00035
   MetaNetX MNXR28685

110. isotetradecanoyl-phosphatidylserine decarboxylase, EC 4.1.1.65
   proton + Phosphatidylserine (12-methyl-tridecanoyl, iso-C14) → Carbon dioxide + Phosphatidylethanolamine (12-methyl-tridecanoyl, iso-C14)  (cytosol)
   Genes: WGA_RS15415
   MetaNetX MNXR28691

111. isopentadecanoyl-glycerol-3-phosphate O-acyltransferase, EC 2.3.1.15
   Glycerol 3-phosphate + proton + fa3coa,Iso-C15:0 CoA Isopentadecanoyl-CoA → 1-isopentadecanoyl-sn-glycerol 3-phosphate (13-methyl-tetradecanoyl, iso-C15) + Coenzyme A  (cytosol)
   Genes: (WGA_RS16005 or WP_016236345.1) or (WGA_RS07630 and WGA_RS20965)
   MetaNetX MNXR28665

112. isopentadecanoyl-1-acylglycerol-3-phosphate O-acyltransferase, EC 2.3.1.51
   1-isopentadecanoyl-sn-glycerol 3-phosphate (13-methyl-tetradecanoyl, iso-C15) + fa3coa,Iso-C15:0 CoA Isopentadecanoyl-CoA → Coenzyme A + proton + 1,2-diisopentadecanoyl-sn-glycerol 3-phosphate (13-methyl-tetradecanoyl, iso-C15)  (cytosol)
   Genes: WGA_RS21155 or WP_000965722.1
   MetaNetX MNXR28674

113. isopentadecanoyl-phosphatidate cytidylyltransferase, EC 2.7.7.41
   CTP + proton + 1,2-diisopentadecanoyl-sn-glycerol 3-phosphate (13-methyl-tetradecanoyl, iso-C15) → CDP-1,2-diisopentadecanoylglycerol (13-methyl-tetradecanoyl, iso-C15) + Diphosphate  (cytosol)
   Genes: WP_000922446.1 or WGA_RS13570
   MetaNetX MNXR80504

114. isopentadecanoyl-CDPdiacylglycerolsn-glycerol-3-phosphate 3-phosphatidyltransferase, EC 2.7.8.5
   CDP-1,2-diisopentadecanoylglycerol (13-methyl-tetradecanoyl, iso-C15) + Glycerol 3-phosphate → CMP + proton + Phosphatidylglycerophosphate (13-methyltetradecanoyl, iso-C15)  (cytosol)
   Genes: WGA_RS03300 or WP_001160187.1
   MetaNetX MNXR28719

115. isopentadecanoyl-Phosphatidylglycerophosphate phosphohydrolase, EC 3.1.3.27
   Water + Phosphatidylglycerophosphate (13-methyltetradecanoyl, iso-C15) → Phosphatidylglycerol (13-methyltetradecanoyl, iso-C15) + hydrogenphosphate  (cytosol)
   Genes: (WP_000154044.1 or WGA_RS11120) or (WP_001256538.1 or WGA_RS06240)
   MetaNetX MNXR28725

116. isopentadecanoyl-CDPdiacylglycerol-serine O-phosphatidyltransferase, EC 2.7.8.8
   CDP-1,2-diisopentadecanoylglycerol (13-methyl-tetradecanoyl, iso-C15) + L-serine → CMP + proton + Phosphatidylserine (13-methyl-tetradecanoyl, iso-C15)  (cytosol)
   Genes: WGA_RS00035
   MetaNetX MNXR28686

117. isopentadecanoyl-phosphatidylserine decarboxylase, EC 4.1.1.65
   proton + Phosphatidylserine (13-methyl-tetradecanoyl, iso-C15) → Carbon dioxide + Phosphatidylethanolamine (13-methyl-tetradecanoyl, iso-C15)  (cytosol)
   Genes: WGA_RS15415
   MetaNetX MNXR28692

118. isohexadecanoyl-glycerol-3-phosphate O-acyltransferase, EC 2.3.1.15
   Glycerol 3-phosphate + proton + fa6coa,Iso-C16:0 CoA Isohexadecanoyl-CoA → 1-isohexadecanoyl-sn-glycerol 3-phosphate (14-methyl-pentadecanoyl, iso-C16) + Coenzyme A  (cytosol)
   Genes: (WGA_RS16005 or WP_016236345.1) or (WGA_RS07630 and WGA_RS20965)
   MetaNetX MNXR28667

119. isohexadecanoyl-1-acylglycerol-3-phosphate O-acyltransferase, EC 2.3.1.51
   1-isohexadecanoyl-sn-glycerol 3-phosphate (14-methyl-pentadecanoyl, iso-C16) + fa6coa,Iso-C16:0 CoA Isohexadecanoyl-CoA → Coenzyme A + proton + 1,2-diisohexadecanoyl-sn-glycerol 3-phosphate (14-methyl-pentadecanoyl, iso-C16)  (cytosol)
   Genes: WGA_RS21155 or WP_000965722.1
   MetaNetX MNXR28676

120. isohexadecanoyl-phosphatidate cytidylyltransferase, EC 2.7.7.41
   CTP + proton + 1,2-diisohexadecanoyl-sn-glycerol 3-phosphate (14-methyl-pentadecanoyl, iso-C16) → CDP-1,2-diisohexadecanoylglycerol (14-methyl-pentadecanoyl, iso-C16) + Diphosphate  (cytosol)
   Genes: WGA_RS13570 or WP_000922446.1
   MetaNetX MNXR80506

121. isohexadecanoyl-CDPdiacylglycerolsn-glycerol-3-phosphate 3-phosphatidyltransferase, EC 2.7.8.5
   CDP-1,2-diisohexadecanoylglycerol (14-methyl-pentadecanoyl, iso-C16) + Glycerol 3-phosphate → CMP + proton + Phosphatidylglycerophosphate (14-methylpentadecanoyl, iso-C16)  (cytosol)
   Genes: WP_001160187.1 or WGA_RS03300
   MetaNetX MNXR28721

122. isohexadecanoyl-Phosphatidylglycerophosphate phosphohydrolase, EC 3.1.3.27
   Water + Phosphatidylglycerophosphate (14-methylpentadecanoyl, iso-C16) → Phosphatidylglycerol (14-methylpentadecanoyl, iso-C16) + hydrogenphosphate  (cytosol)
   Genes: (WGA_RS11120 or WP_000154044.1) or (WP_001256538.1 or WGA_RS06240)
   MetaNetX MNXR28727

123. isohexadecanoyl-CDPdiacylglycerol-serine O-phosphatidyltransferase, EC 2.7.8.8
   CDP-1,2-diisohexadecanoylglycerol (14-methyl-pentadecanoyl, iso-C16) + L-serine → CMP + proton + Phosphatidylserine (14-methyl-pentadecanoyl, iso-C16)  (cytosol)
   Genes: WGA_RS00035
   MetaNetX MNXR28688

124. isohexadecanoyl-phosphatidylserine decarboxylase, EC 4.1.1.65
   proton + Phosphatidylserine (14-methyl-pentadecanoyl, iso-C16) → Carbon dioxide + Phosphatidylethanolamine (14-methyl-pentadecanoyl, iso-C16)  (cytosol)
   Genes: WGA_RS15415
   MetaNetX MNXR28694

125. isoheptadecanoyl-glycerol-3-phosphate O-acyltransferase, EC 2.3.1.15
   Glycerol 3-phosphate + fa11coa, Iso-C17:0 CoA Isoheptadecanoyl-CoA → 1-isoheptadecanoyl-sn-glycerol 3-phosphate (15-methyl-hexadecanoyl, iso-C17) + Coenzyme A  (cytosol)
   Genes: (WP_016236345.1 or WGA_RS16005) or (WGA_RS20965 and WGA_RS07630)
   MetaNetX MNXR28662

126. isoheptadecanoyl-1-acylglycerol-3-phosphate O-acyltransferase, EC 2.3.1.51
   1-isoheptadecanoyl-sn-glycerol 3-phosphate (15-methyl-hexadecanoyl, iso-C17) + fa11coa, Iso-C17:0 CoA Isoheptadecanoyl-CoA → Coenzyme A + 1,2-diisoheptadecanoyl-sn-glycerol 3-phosphate (15-methyl-hexadecanoyl, iso-C17)  (cytosol)
   Genes: WP_000965722.1 or WGA_RS21155
   MetaNetX MNXR28672

127. isoheptadecanoyl-phosphatidate cytidylyltransferase, EC 2.7.7.41
   CTP + proton + 1,2-diisoheptadecanoyl-sn-glycerol 3-phosphate (15-methyl-hexadecanoyl, iso-C17) → CDP-1,2-diisoheptadecanoylglycerol (15-methyl-hexadecanoyl, iso-C17) + Diphosphate  (cytosol)
   Genes: WGA_RS13570 or WP_000922446.1
   MetaNetX MNXR80501

128. isoheptadecanoyl-CDPdiacylglycerolsn-glycerol-3-phosphate 3-phosphatidyltransferase, EC 2.7.8.5
   CDP-1,2-diisoheptadecanoylglycerol (15-methyl-hexadecanoyl, iso-C17) + Glycerol 3-phosphate → CMP + proton + Phosphatidylglycerophosphate (15-methyl-hexadecanoyl, iso-C17)  (cytosol)
   Genes: WGA_RS03300 or WP_001160187.1
   MetaNetX MNXR28716

129. isoheptadecanoyl-Phosphatidylglycerophosphate phosphohydrolase, EC 3.1.3.27
   Water + Phosphatidylglycerophosphate (15-methyl-hexadecanoyl, iso-C17) → Phosphatidylglycerol (15-methyl-hexadecanoyl, iso-C17) + hydrogenphosphate  (cytosol)
   Genes: (WGA_RS11120 or WP_000154044.1) or (WGA_RS06240 or WP_001256538.1)
   MetaNetX MNXR28722

130. isoheptadecanoyl-CDPdiacylglycerol-serine O-phosphatidyltransferase, EC 2.7.8.8
   CDP-1,2-diisoheptadecanoylglycerol (15-methyl-hexadecanoyl, iso-C17) + L-serine → CMP + proton + Phosphatidylserine (15-methyl-hexadecanoyl, iso-C17)  (cytosol)
   Genes: WGA_RS00035
   MetaNetX MNXR28683

131. isoheptadecanoyl-phosphatidylserine decarboxylase, EC 4.1.1.65
   proton + Phosphatidylserine (15-methyl-hexadecanoyl, iso-C17) → Carbon dioxide + Phosphatidylethanolamine (15-methyl-hexadecanoyl, iso-C17)  (cytosol)
   Genes: WGA_RS15415
   MetaNetX MNXR28689

132. glycerol-3-phosphate cytidylyltransferase, EC 2.7.7.39
   CTP + Glycerol 3-phosphate + proton → CDPglycerol + Diphosphate  (cytosol)
   Genes: WGA_RS13235 or WP_000859525.1
   MetaNetX MNXR99874

133. Glycerol-3-Phosphate Dehydrogenase (NAD), EC 1.1.1.94
   Glycerol 3-phosphate + Nicotinamide adenine dinucleotide ⇌ Dihydroxyacetone phosphate + proton + Nicotinamide adenine dinucleotide - reduced  (cytosol)
   Genes: WGA_RS18210 or WGA_RS18210
   MetaNetX MNXR2438

134. Alkaline Phosphatase, EC 3.1.3.1
   Dihydroxyacetone phosphate + Water → glycerone + hydrogenphosphate  (cytosol)
   Genes: (WGA_RS11285 or WP_000814403.1) or (WP_000114274.1 or WP_000985541.1)
   MetaNetX MNXR662

135. Acyl-CoA:glycerone-phosphate O-acyltransferase
   Acyl coenzyme A + Dihydroxyacetone phosphate ⇌ 1-acylglycerone 3-phosphate(2-) + Coenzyme A + proton  (cytosol)
   Genes: WGA_RS16150 or WP_001122778.1

136. glycerol-3-phosphate dehydrogenase (NADP), EC 1.1.1.94
   Glycerol 3-phosphate + Nicotinamide adenine dinucleotide phosphate → Dihydroxyacetone phosphate + proton + Nicotinamide adenine dinucleotide phosphate - reduced  (cytosol)
   Genes: WGA_RS18210 or WGA_RS18210
   Rhea 11099; KEGG R00844; MetaNetX MNXR99877

137. glycerol-3-phosphate dehydrogenase (ubiquinone-8), EC 1.1.99.5
   Glycerol 3-phosphate + Ubiquinone-8 → Dihydroxyacetone phosphate + Ubiquinol-8  (cytosol)
   Genes: (WP_000448135.1 or WGA_RS19140) or ((WGA_RS01640 or WP_000857277.1) and (WP_016236795.1 or WGA_RS01635))
   MetaNetX MNXR69074

138. glycerol-3-phosphate dehydrogenase (menaquinone-8), EC 1.1.99.5
   Glycerol 3-phosphate + Menaquinone 8 → Dihydroxyacetone phosphate + Menaquinol 8  (cytosol)
   Genes: (WGA_RS19140 or WP_000448135.1) or ((WGA_RS01640 or WP_000857277.1) and (WGA_RS01635 or WP_016236795.1))
   MetaNetX MNXR26706

139. glycerol-3-phosphate dehydrogenase (demethylmenaquinone-8), EC 1.1.99.5
   2-Demethylmenaquinone 8 + Glycerol 3-phosphate → 2-Demethylmenaquinol 8 + Dihydroxyacetone phosphate  (cytosol)
   Genes: (WGA_RS19140 or WP_000448135.1) or ((WGA_RS01640 or WP_000857277.1) and (WGA_RS01635 or WP_016236795.1))
   MetaNetX MNXR69075

140. glycerol 3 phosphate dehydrogenase FAD irreversible
   Flavin adenine dinucleotide oxidized + Glycerol 3-phosphate → Dihydroxyacetone phosphate + Flavin adenine dinucleotide reduced  (cytosol)
   Genes: (WP_016236795.1 or WGA_RS01635) or (WP_000448135.1 or WGA_RS19140) or (WGA_RS01640 or WP_000857277.1)

141. Phosphatidylserine syntase (n-C14:0), EC 2.7.8.8
   CDP-1,2-ditetradecanoylglycerol + L-serine → CMP + proton + phosphatidylserine (ditetradecanoyl, n-C14:0)  (cytosol)
   Genes: WGA_RS00035
   MetaNetX MNXR69813

142. Phosphatidylserine decarboxylase (n-C14:0), EC 4.1.1.65
   proton + phosphatidylserine (ditetradecanoyl, n-C14:0) → Carbon dioxide + phosphatidylethanolamine (ditetradecanoyl, n-C14:0)  (cytosol)
   Genes: WGA_RS15415
   MetaNetX MNXR69802

143. N-Acyl-L-amino-acid amidohydrolase
   N-Acyl-L-amino acid + Water ⇌ R total + proton + L-2-Amino acid  (cytosol)
   Genes: WP_001277801.1

144. 6-carboxyhexanoate-CoA ligase, EC 6.2.1.14
   ATP + Coenzyme A + Pimelate → AMP + Pimeloyl-CoA + Diphosphate  (cytosol)
   MetaNetX MNXR1141

145. diacylglycerol kinase (n-C12:0), EC 2.7.1.107
   1,2-Diacyl-sn-glycerol (didodecanoyl, n-C12:0) + ATP → ADP + proton + 1,2-didodecanoyl-sn-glycerol 3-phosphate  (cytosol)
   Genes: WP_000002907.1 or WGA_RS16000
   MetaNetX MNXR94179

146. diacylglycerol kinase (n-C14:0), EC 2.7.1.107
   1,2-Diacyl-sn-glycerol (ditetradecanoyl, n-C14:0) + ATP → ADP + proton + 1,2-ditetradecanoyl-sn-glycerol 3-phosphate  (cytosol)
   Genes: WP_000002907.1 or WGA_RS16000
   MetaNetX MNXR94180

147. diacylglycerol kinase (n-C14:1), EC 2.7.1.107
   1,2-Diacyl-sn-glycerol (ditetradec-7-enoyl, n-C14:1) + ATP → ADP + proton + 1,2-ditetradec-7-enoyl-sn-glycerol 3-phosphate  (cytosol)
   Genes: WP_000002907.1 or WGA_RS16000
   MetaNetX MNXR94181

148. diacylglycerol kinase (n-C16:0), EC 2.7.1.107
   1,2-Diacyl-sn-glycerol (dihexadecanoyl, n-C16:0) + ATP → ADP + proton + 1,2-dihexadecanoyl-sn-glycerol 3-phosphate  (cytosol)
   Genes: WP_000002907.1 or WGA_RS16000
   MetaNetX MNXR82117

149. diacylglycerol kinase (n-C16:1), EC 2.7.1.107
   1,2-Diacyl-sn-glycerol (dihexadec-9-enoyl, n-C16:1) + ATP → ADP + proton + 1,2-dihexadec-9-enoyl-sn-glycerol 3-phosphate  (cytosol)
   Genes: WGA_RS16000 or WP_000002907.1
   MetaNetX MNXR94182

150. diacylglycerol kinase (n-C18:0), EC 2.7.1.107
   1,2-Diacyl-sn-glycerol (dioctadecanoyl, n-C18:0) + ATP → ADP + proton + 1,2-dioctadecanoyl-sn-glycerol 3-phosphate  (cytosol)
   Genes: WGA_RS16000 or WP_000002907.1
   MetaNetX MNXR94183

151. diacylglycerol kinase (n-C18:1), EC 2.7.1.107
   1,2-Diacyl-sn-glycerol (dioctadec-11-enoyl, n-C18:1) + ATP → ADP + proton + 1,2-dioctadec-11-enoyl-sn-glycerol 3-phosphate  (cytosol)
   Genes: WP_000002907.1 or WGA_RS16000
   MetaNetX MNXR94184

152. Ethanolamine-Phosphate Cytidylyltransferase, EC 2.7.7.14
   (2-Aminoethyl)phosphonate + CTP + proton → CMP-2-aminoethylphosphonate + Diphosphate  (cytosol)
   Genes: WGA_RS10170

153. Glycerophosphodiester Phosphodiesterase (Glycerophosphocholine), EC 3.1.4.2, 3.1.4.46
   sn-Glycero-3-phosphocholine + Water → Choline + Glycerol 3-phosphate + proton  (cytosol)
   Genes: (WGA_RS19030 or WP_000779105.1 or WP_000073599.1) or WGA_RS01650
   Rhea 16064; KEGG R01030; MetaNetX MNXR100410

154. Choline dehydrogenase (NADP)
   Choline + Nicotinamide adenine dinucleotide phosphate ⇌ betaine aldehyde + proton + Nicotinamide adenine dinucleotide phosphate - reduced  (cytosol)
   Genes: WGA_RS14860 or WGA_RS11530 or WGA_RS06430 or WGA_RS05290 or WP_001058802.1 or WGA_RS18315 or WGA_RS16990

155. Phosphatidylcholine:Sterol O-Acyltransferase, EC 2.3.1.43
   cholesterol + Phosphatidylcholine → lysophosphatidylcholine + cholesterol ester  (cytosol)
   Genes: WGA_RS09390 or WP_000118826.1 or WP_000524970.1
   Rhea 21207; KEGG R02114

156. Lysolecithin 2,3-acylmutase
   2-Acyl-Sn-Glycero-3-Phosphocholine ⇌ lysophosphatidylcholine  (cytosol)
   Genes: WP_000071134.1 or WGA_RS20325

157. anteisoheptadecanoyl-Diacylglycerol kinase, EC 2.7.1.107
   1,2-Dianteisoheptadecanoyl-sn-glycerol + ATP → ADP + proton + 1,2-dianteisoheptadecanoyl-sn-glycerol 3-phosphate (14-methyl-hexadecanoyl, anteiso-C17)  (cytosol)
   Genes: WGA_RS16000 or WP_000002907.1
   MetaNetX MNXR28711

158. anteisopentadecanoyl-Diacylglycerol kinase, EC 2.7.1.107
   1,2-Dianteisopentadecanoyl-sn-glycerol + ATP → ADP + proton + 1,2-dianteisopentadecanoyl-sn-glycerol 3-phosphate (12-methyl-tetradecanoyl, anteiso-C15)  (cytosol)
   Genes: WP_000002907.1 or WGA_RS16000
   MetaNetX MNXR28714

159. isoheptadecanoyl-Diacylglycerol kinase, EC 2.7.1.107
   1,2-Diisoheptadecanoyl-sn-glycerol + ATP → ADP + proton + 1,2-diisoheptadecanoyl-sn-glycerol 3-phosphate (15-methyl-hexadecanoyl, iso-C17)  (cytosol)
   Genes: WGA_RS16000 or WP_000002907.1
   MetaNetX MNXR28710

160. isohexadecanoyl-Diacylglycerol kinase, EC 2.7.1.107
   1,2-Diisohexadecanoyl-sn-glycerol + ATP → ADP + proton + 1,2-diisohexadecanoyl-sn-glycerol 3-phosphate (14-methyl-pentadecanoyl, iso-C16)  (cytosol)
   Genes: WP_000002907.1 or WGA_RS16000
   MetaNetX MNXR28715

161. isopentadecanoyl-Diacylglycerol kinase, EC 2.7.1.107
   1,2-Diisopentadecanoyl-sn-glycerol + ATP → ADP + proton + 1,2-diisopentadecanoyl-sn-glycerol 3-phosphate (13-methyl-tetradecanoyl, iso-C15)  (cytosol)
   Genes: WP_000002907.1 or WGA_RS16000
   MetaNetX MNXR28713

162. isotetradecanoyl-Diacylglycerol kinase, EC 2.7.1.107
   1,2-Diisotetradecanoyl-sn-glycerol + ATP → ADP + proton + 1,2-diisotetradecanoyl-sn-glycerol 3-phosphate (12-methyl-tridecanoyl, iso-C14)  (cytosol)
   Genes: WP_000002907.1 or WGA_RS16000
   MetaNetX MNXR28712

163. Lysophospholipase L1 (2-acylglycerophosphoethanolamine, n-C12:0), EC 3.1.1.5
   1-Acyl-sn-glycero-3-phosphoethanolamine (n-C12:0) + Water → laurate + sn-Glycero-3-phosphoethanolamine + proton  (cytosol)
   Genes: WP_000487654.1 or WGA_RS17255
   MetaNetX MNXR94194

164. Glycerophosphodiester phosphodiesterase (Glycerophosphoethanolamine), EC 3.1.4.46
   sn-Glycero-3-phosphoethanolamine + Water → Ethanolamine + Glycerol 3-phosphate + proton  (cytosol)
   Genes: (WP_000073599.1 or WP_000779105.1 or WGA_RS19030) or WGA_RS01650
   MetaNetX MNXR2803

165. Lysophospholipase L1 (2-acylglycerophosphoethanolamine, n-C14:0), EC 3.1.1.5
   1-Acyl-sn-glycero-3-phosphoethanolamine (n-C14:0) + Water → sn-Glycero-3-phosphoethanolamine + proton + tetradecanoate (n-C14:0)  (cytosol)
   Genes: WP_000487654.1 or WGA_RS17255
   MetaNetX MNXR3277

166. Lysophospholipase L1 (2-acylglycerophosphoethanolamine, n-C14:1), EC 3.1.1.5
   1-Acyl-sn-glycero-3-phosphoethanolamine (n-C14:1) + Water → sn-Glycero-3-phosphoethanolamine + proton + tetradecenoate (n-C14:1)  (cytosol)
   Genes: WGA_RS17255 or WP_000487654.1
   MetaNetX MNXR94195

167. Lysophospholipase L1 (2-acylglycerophosphoethanolamine, n-C16:0), EC 3.1.1.5
   1-Acyl-sn-glycero-3-phosphoethanolamine (n-C16:0) + Water → sn-Glycero-3-phosphoethanolamine + proton + Hexadecanoate (n-C16:0)  (cytosol)
   Genes: WGA_RS17255 or WP_000487654.1
   MetaNetX MNXR3279

168. Lysophospholipase L1 (2-acylglycerophosphoethanolamine, n-C16:1), EC 3.1.1.5
   1-Acyl-sn-glycero-3-phosphoethanolamine (n-C16:1) + Water → sn-Glycero-3-phosphoethanolamine + proton + Hexadecenoate (n-C16:1)  (cytosol)
   Genes: WP_000487654.1 or WGA_RS17255
   MetaNetX MNXR94196

169. Lysophospholipase L1 (2-acylglycerophosphoethanolamine, n-C18:0), EC 3.1.1.5
   1-Acyl-sn-glycero-3-phosphoethanolamine (n-C18:0) + Water → sn-Glycero-3-phosphoethanolamine + proton + octadecanoate (n-C18:0)  (cytosol)
   Genes: WGA_RS17255 or WP_000487654.1
   MetaNetX MNXR80382

170. Lysophospholipase L1 (2-acylglycerophosphoethanolamine, n-C18:1), EC 3.1.1.5
   1-Acyl-sn-glycero-3-phosphoethanolamine (n-C18:1) + Water → sn-Glycero-3-phosphoethanolamine + proton + octadecenoate (n-C18:1)  (cytosol)
   Genes: WGA_RS17255 or WP_000487654.1
   MetaNetX MNXR80383

171. Lysophospholipase L1 (2-acylglycerophosphoglycerol, n-C12:0), EC 3.1.1.5
   1-Acyl-sn-glycero-3-phosphoglycerol (n-C12:0) + Water → laurate + Glycerophosphoglycerol + proton  (cytosol)
   Genes: WP_000487654.1 or WGA_RS17255
   MetaNetX MNXR94197

172. Glycerophosphodiester phosphodiesterase (Glycerophosphoglycerol), EC 3.1.4.46
   Glycerophosphoglycerol + Water → Glycerol 3-phosphate + Glycerol + proton  (cytosol)
   Genes: (WP_000073599.1 or WGA_RS19030 or WP_000779105.1) or WGA_RS01650
   MetaNetX MNXR69183

173. Lysophospholipase L1 (2-acylglycerophosphoglycerol, n-C14:0), EC 3.1.1.5
   1-Acyl-sn-glycero-3-phosphoglycerol (n-C14:0) + Water → Glycerophosphoglycerol + proton + tetradecanoate (n-C14:0)  (cytosol)
   Genes: WP_000487654.1 or WGA_RS17255
   MetaNetX MNXR94198

174. Lysophospholipase L1 (2-acylglycerophosphoglycerol, n-C14:1), EC 3.1.1.5
   1-Acyl-sn-glycero-3-phosphoglycerol (n-C14:1) + Water → Glycerophosphoglycerol + proton + tetradecenoate (n-C14:1)  (cytosol)
   Genes: WGA_RS17255 or WP_000487654.1
   MetaNetX MNXR94199

175. Lysophospholipase L1 (2-acylglycerophosphoglycerol, n-C16:0), EC 3.1.1.5
   1-Acyl-sn-glycero-3-phosphoglycerol (n-C16:0) + Water → Glycerophosphoglycerol + proton + Hexadecanoate (n-C16:0)  (cytosol)
   Genes: WP_000487654.1 or WGA_RS17255
   MetaNetX MNXR94200

176. Lysophospholipase L1 (2-acylglycerophosphoglycerol, n-C16:1), EC 3.1.1.5
   1-Acyl-sn-glycero-3-phosphoglycerol (n-C16:1) + Water → Glycerophosphoglycerol + proton + Hexadecenoate (n-C16:1)  (cytosol)
   Genes: WP_000487654.1 or WGA_RS17255
   MetaNetX MNXR94201

177. Lysophospholipase L1 (2-acylglycerophosphoglycerol, n-C18:0), EC 3.1.1.5
   1-Acyl-sn-glycero-3-phosphoglycerol (n-C18:0) + Water → Glycerophosphoglycerol + proton + octadecanoate (n-C18:0)  (cytosol)
   Genes: WGA_RS17255 or WP_000487654.1
   MetaNetX MNXR94202

178. Lysophospholipase L1 (2-acylglycerophosphoglycerol, n-C18:1), EC 3.1.1.5
   1-Acyl-sn-glycero-3-phosphoglycerol (n-C18:1) + Water → Glycerophosphoglycerol + proton + octadecenoate (n-C18:1)  (cytosol)
   Genes: WGA_RS17255 or WP_000487654.1
   MetaNetX MNXR69346

179. Lysophospholipase L2 (2-acylglycerophosphotidate, n-C12:0), EC 3.1.1.5
   2-dodecanoyl-sn-glycerol 3-phosphate + Water → laurate + Glycerol 3-phosphate + 2 proton  (cytosol)
   Genes: WP_000487654.1 or WGA_RS17255
   MetaNetX MNXR69347

180. Lysophospholipase L2 (2-acylglycerophosphotidate, n-C14:0), EC 3.1.1.5
   2-tetradecanoyl-sn-glycerol 3-phosphate + Water → Glycerol 3-phosphate + 2 proton + tetradecanoate (n-C14:0)  (cytosol)
   Genes: WGA_RS17255 or WP_000487654.1
   MetaNetX MNXR69348

181. Lysophospholipase L2 (2-acylglycerophosphotidate, n-C14:1), EC 3.1.1.5
   2-tetradec-7-enoyl-sn-glycerol 3-phosphate + Water → Glycerol 3-phosphate + 2 proton + tetradecenoate (n-C14:1)  (cytosol)
   Genes: WP_000487654.1 or WGA_RS17255
   MetaNetX MNXR69349

182. Lysophospholipase L2 (2-acylglycerophosphotidate, n-C16:0), EC 3.1.1.5
   2-hexadecanoyl-sn-glycerol 3-phosphate + Water → Glycerol 3-phosphate + 2 proton + Hexadecanoate (n-C16:0)  (cytosol)
   Genes: WP_000487654.1 or WGA_RS17255
   MetaNetX MNXR83224

183. Lysophospholipase L2 (2-acylglycerophosphotidate, n-C16:1), EC 3.1.1.5
   2-hexadec-9-enoyl-sn-glycerol 3-phosphate + Water → Glycerol 3-phosphate + 2 proton + Hexadecenoate (n-C16:1)  (cytosol)
   Genes: WP_000487654.1 or WGA_RS17255
   MetaNetX MNXR80385

184. Lysophospholipase L2 (2-acylglycerophosphotidate, n-C18:0), EC 3.1.1.5
   2-octadecanoyl-sn-glycerol 3-phosphate + Water → Glycerol 3-phosphate + 2 proton + octadecanoate (n-C18:0)  (cytosol)
   Genes: WGA_RS17255 or WP_000487654.1
   MetaNetX MNXR83225

185. Lysophospholipase L2 (2-acylglycerophosphotidate, n-C18:1), EC 3.1.1.5
   2-octadec-11-enoyl-sn-glycerol 3-phosphate + Water → Glycerol 3-phosphate + 2 proton + octadecenoate (n-C18:1)  (cytosol)
   Genes: WP_000487654.1 or WGA_RS17255
   MetaNetX MNXR69352

186. Lysophospholipase L2 (2-acylglycerophosphoethanolamine, n-C12:0), EC 3.1.1.5
   2-Acyl-sn-glycero-3-phosphoethanolamine (n-C12:0) + Water → laurate + sn-Glycero-3-phosphoethanolamine + proton  (cytosol)
   Genes: WGA_RS17255 or WP_000487654.1
   MetaNetX MNXR94217

187. Lysophospholipase L2 (2-acylglycerophosphoethanolamine, n-C14:0), EC 3.1.1.5
   2-Acyl-sn-glycero-3-phosphoethanolamine (n-C14:0) + Water → sn-Glycero-3-phosphoethanolamine + proton + tetradecanoate (n-C14:0)  (cytosol)
   Genes: WGA_RS17255 or WP_000487654.1
   MetaNetX MNXR3312

188. Lysophospholipase L2 (2-acylglycerophosphoethanolamine, n-C14:1), EC 3.1.1.5
   2-Acyl-sn-glycero-3-phosphoethanolamine (n-C14:1) + Water → sn-Glycero-3-phosphoethanolamine + proton + tetradecenoate (n-C14:1)  (cytosol)
   Genes: WGA_RS17255 or WP_000487654.1
   MetaNetX MNXR94218

189. Lysophospholipase L2 (2-acylglycerophosphoethanolamine, n-C16:0), EC 3.1.1.5
   2-Acyl-sn-glycero-3-phosphoethanolamine (n-C16:0) + Water → sn-Glycero-3-phosphoethanolamine + proton + Hexadecanoate (n-C16:0)  (cytosol)
   Genes: WGA_RS17255 or WP_000487654.1
   MetaNetX MNXR69370

190. Lysophospholipase L2 (2-acylglycerophosphoethanolamine, n-C16:1), EC 3.1.1.5
   2-Acyl-sn-glycero-3-phosphoethanolamine (n-C16:1) + Water → sn-Glycero-3-phosphoethanolamine + proton + Hexadecenoate (n-C16:1)  (cytosol)
   Genes: WP_000487654.1 or WGA_RS17255
   MetaNetX MNXR94219

191. Lysophospholipase L2 (2-acylglycerophosphoethanolamine, n-C18:0), EC 3.1.1.5
   2-Acyl-sn-glycero-3-phosphoethanolamine (n-C18:0) + Water → sn-Glycero-3-phosphoethanolamine + proton + octadecanoate (n-C18:0)  (cytosol)
   Genes: WP_000487654.1 or WGA_RS17255
   MetaNetX MNXR69371

192. Lysophospholipase L2 (2-acylglycerophosphoethanolamine, n-C18:1), EC 3.1.1.5
   2-Acyl-sn-glycero-3-phosphoethanolamine (n-C18:1) + Water → sn-Glycero-3-phosphoethanolamine + proton + octadecenoate (n-C18:1)  (cytosol)
   Genes: WGA_RS17255 or WP_000487654.1
   MetaNetX MNXR94220

193. Lysophospholipase L2 (2-acylglycerophosphoglycerol, n-C12:0), EC 3.1.1.5
   2-Acyl-sn-glycero-3-phosphoglycerol (n-C12:0) + Water → laurate + Glycerophosphoglycerol + proton  (cytosol)
   Genes: WGA_RS17255 or WP_000487654.1
   MetaNetX MNXR94221

194. Lysophospholipase L2 (2-acylglycerophosphoglycerol, n-C14:0), EC 3.1.1.5
   2-Acyl-sn-glycero-3-phosphoglycerol (n-C14:0) + Water → Glycerophosphoglycerol + proton + tetradecanoate (n-C14:0)  (cytosol)
   Genes: WP_000487654.1 or WGA_RS17255
   MetaNetX MNXR94222

195. Lysophospholipase L2 (2-acylglycerophosphoglycerol, n-C14:1), EC 3.1.1.5
   2-Acyl-sn-glycero-3-phosphoglycerol (n-C14:1) + Water → Glycerophosphoglycerol + proton + tetradecenoate (n-C14:1)  (cytosol)
   Genes: WP_000487654.1 or WGA_RS17255
   MetaNetX MNXR94223

196. Lysophospholipase L2 (2-acylglycerophosphoglycerol, n-C16:0), EC 3.1.1.5
   2-Acyl-sn-glycero-3-phosphoglycerol (n-C16:0) + Water → Glycerophosphoglycerol + proton + Hexadecanoate (n-C16:0)  (cytosol)
   Genes: WGA_RS17255 or WP_000487654.1
   MetaNetX MNXR94224

197. Lysophospholipase L2 (2-acylglycerophosphoglycerol, n-C16:1), EC 3.1.1.5
   2-Acyl-sn-glycero-3-phosphoglycerol (n-C16:1) + Water → Glycerophosphoglycerol + proton + Hexadecenoate (n-C16:1)  (cytosol)
   Genes: WP_000487654.1 or WGA_RS17255
   MetaNetX MNXR94225

198. Lysophospholipase L2 (2-acylglycerophosphoglycerol, n-C18:0), EC 3.1.1.5
   2-Acyl-sn-glycero-3-phosphoglycerol (n-C18:0) + Water → Glycerophosphoglycerol + proton + octadecanoate (n-C18:0)  (cytosol)
   Genes: WGA_RS17255 or WP_000487654.1
   MetaNetX MNXR94226

199. Lysophospholipase L2 (2-acylglycerophosphoglycerol, n-C18:1), EC 3.1.1.5
   2-Acyl-sn-glycero-3-phosphoglycerol (n-C18:1) + Water → Glycerophosphoglycerol + proton + octadecenoate (n-C18:1)  (cytosol)
   Genes: WGA_RS17255 or WP_000487654.1
   MetaNetX MNXR94227

200. Serine-phosphoethanolamine ethanolaminephosphohydrolase
   Water + Serine phosphoethanolamine ⇌ O-phosphonatoethanaminium(1-) + proton + L-serine  (cytosol)
   Genes: WGA_RS21090

201. Phosphoethanolamine Cytidyltransferase, EC 2.7.7.14
   CTP + O-phosphonatoethanaminium(1-) + proton → CDP-ethanolamine(1-) + Diphosphate  (cytosol)
   Genes: WGA_RS10170
   Rhea 24595; KEGG R02038; MetaNetX MNXR102498

202. Alkyl Acylglycerol Phosphoethanolamine Transferase
   1-alkyl 2-acylglycerol + CDP-ethanolamine(1-) + proton → 1-alkyl 2-acylglycerol 3-phosphoethanolamine + CMP + Water  (cytosol)
   Genes: WGA_RS13965 or WP_000964131.1

203. S-Adenosyl-L-Methionine:Ethanolamine-Phosphate N-Methyltransferase, EC 2.1.1.103
   S-Adenosyl-L-methionine + O-phosphonatoethanaminium(1-) ⇌ N-methylethanolaminium phosphate(1-) + S-Adenosyl-L-homocysteine + proton  (cytosol)
   Genes: WP_000139041.1
   KEGG R02037; MetaNetX MNXR105345

204. CTP:N-methylethanolamine-phosphate cytidylyltransferase
   N-methylethanolaminium phosphate(1-) + CTP + proton ⇌ CDP-N-methylethanolamine + Diphosphate  (cytosol)
   Genes: WP_000246138.1 or WGA_RS22445

Subsystem: Glycerophospholipid metabolism